One subsystem of modelJoint_HS_ALL_c400 (opencobra/cobratoolbox), a genome-scale metabolic model of Bacteroides thetaiotaomicron VPI-5482: 5 reactions and 3 genes.

- HPakg + HPile-L <-> HP3mop + HPglu-L in the cytosol. isoleucine transaminase, encoded by HP1468.
- HPakg + HPleu-L <-> HP4mop + HPglu-L in the cytosol. leucine transaminase, encoded by HP1468.
- HPakg + HPval-L <-> HP3mob + HPglu-L in the cytosol. valine transaminase, encoded by HP1468.
- HPfad + HPpro-L -> HP1pyr5c + HPfadh2 + HPh in the cytosol. Proline dehydrogenase, encoded by HP0056.
- HPthr-L -> HP2obut + HPnh4 in the cytosol. L-threonine deaminase, encoded by HP0132.

Genes: HP1468, HP0056, HP0132

Subsystem: Amino Acid Degradation